H. lacustris strain nies (asaldivar93/haematococcus_lacustris): G Photosynthesis
Organism: an organism or community that the file does not name
5 reactions and 1 gene.

1. photosystem II (blue light-activated) (PSIIblue)
   2 H2O + 4 photon (378 to 482 nm, violet/blue) + 2 oxidized plastoquinone → O2 (Dummy metabolite to resolve Type IV path) + 2 reduced plastoquinone  (thylakoid)
   MetaNetX MNXR103253

2. photosystem II (red light-activated) (PSIIred)
   2 H2O + 4 photon (659 to 684 nm, red) + 2 oxidized plastoquinone → O2 (Dummy metabolite to resolve Type IV path) + 2 reduced plastoquinone  (thylakoid)
   MetaNetX MNXR103254

3. Cyclic Electron Flow (CEF)
   Reduced ferredoxin [thylakoid] + 2 H+ [chloroplast] + Plastocyanin(Cu2+) [thylakoid] → Oxidized ferredoxin [thylakoid] + 2 H+ [thylakoid] + Plastocyanin(Cu+) [thylakoid]
   Genes: GFH25891.1
   MetaNetX MNXR96582

4. photosystem I (blue light-activated) (PSIblue)
   Oxidized ferredoxin + 2 Plastocyanin(Cu+) + 2 photon (406 to 454 nm, indigo/blue) → Reduced ferredoxin + 2 Plastocyanin(Cu2+)  (thylakoid)
   MetaNetX MNXR103256

5. photosystem I (red light-activated) (PSIred)
   Oxidized ferredoxin + 2 Plastocyanin(Cu+) + 2 photon (662 to 691 nm, red) → Reduced ferredoxin + 2 Plastocyanin(Cu2+)  (thylakoid)
   MetaNetX MNXR103257